Cardiolipin Biosynthesis CL(18:2(9Z,12Z)/18:0/16:0/18:4(6Z,9Z,12Z,15Z)) (PW300622)

Organism: Mus musculus
Category: Metabolic
Propagated by homology from PW218914

Description:
Cardiolipin (CL) is an important component of the inner mitochondrial membrane where it constitutes about 20% of the total lipid composition. It is essential for the optimal function of numerous enzymes that are involved in mitochondrial energy metabolism (Wikipedia). Cardiolipin biosynthesis occurs mainly in the mitochondria, but there also exists an alternative synthesis route for CDP-diacylglycerol that takes place in the endoplasmic reticulum. This second route may supplement this pathway. All membrane-localized enzymes are coloured dark green in the image. First, dihydroxyacetone phosphate (or glycerone phosphate) from glycolysis is used by the cytosolic enzyme glycerol-3-phosphate dehydrogenase [NAD(+)] to synthesize sn-glycerol 3-phosphate. Second, the mitochondrial outer membrane enzyme glycerol-3-phosphate acyltransferase esterifies an acyl-group to the sn-1 position of sn-glycerol 3-phosphate to form 1-acyl-sn-glycerol 3-phosphate (lysophosphatidic acid or LPA). Third, the enzyme 1-acyl-sn-glycerol-3-phosphate acyltransferase converts LPA into phosphatidic acid (PA or 1,2-diacyl-sn-glycerol 3-phosphate) by esterifying an acyl-group to the sn-2 position of the glycerol backbone. PA is then transferred to the inner mitochondrial membrane to continue cardiolipin synthesis. Fourth, magnesium-dependent phosphatidate cytidylyltransferase catalyzes the conversion of PA into CDP-diacylglycerol. Fifth, CDP-diacylglycerol--glycerol-3-phosphate 3-phosphatidyltransferase synthesizes phosphatidylglycerophosphate (PGP). Sixth, phosphatidylglycerophosphatase and protein-tyrosine phosphatase dephosphorylates PGP to form phosphatidylglycerol (PG). Last, cardiolipin synthase catalyzes the synthesis of cardiolipin by transferring a phosphatidyl group from a second CDP-diacylglycerol to PG. It requires a divalent metal cation cofactor.

Reactions among these elements:
1. Dihydroxyacetone phosphate + NADH => Glycerol 3-phosphate + NAD; catalysed by Glycerol-3-phosphate dehydrogenase [NAD(+)], cytoplasmic (Gpd1)
2. Linoleoyl-CoA + Glycerol 3-phosphate => Coenzyme A + LysoPA(18:2(9Z,12Z)/0:0); catalysed by Glycerol-3-phosphate acyltransferase (Gpam), glycerol-3-phosphate acyltransferase
3. LysoPA(18:2(9Z,12Z)/0:0) + Stearoyl-CoA => PA(18:2(9Z,12Z)/18:0) + Coenzyme A; catalysed by 1-Acyl-sn-glycerol-3-phosphate acyltransferase epsilon (Agpat5)
4. Cytidine triphosphate + PA(18:2(9Z,12Z)/18:0) => Pyrophosphate + CDP-DG(18:2(9Z,12Z)/18:0); catalysed by Phosphatidate cytidylyltransferase 2 (Cds2)
5. CDP-DG(18:2(9Z,12Z)/18:0) + Glycerol 3-phosphate => PGP(18:2(9Z,12Z)/18:0) + Cytidine monophosphate; catalysed by CDP-diacylglycerol--glycerol-3-phosphate 3-phosphatidyltransferase, mitochondrial (Pgs1)

Proteins:
Glycerol-3-phosphate dehydrogenase [NAD(+)], cytoplasmic (Gpd1, P13707); Glycerol-3-phosphate dehydrogenase [NAD(+)], cytoplasmic (Gpd1, Q5DTS5); 1-Acyl-sn-glycerol-3-phosphate acyltransferase epsilon (Agpat5, Q9D1E8); 1-acyl-sn-glycerol-3-phosphate acyltransferase epsilon (Agpat5, Q8CGN6); Phosphatidate cytidylyltransferase 2 (Cds2, Q99L43); Phosphatidate cytidylyltransferase 2 (Cds2, Q6NSU1); CDP-diacylglycerol--glycerol-3-phosphate 3-phosphatidyltransferase, mitochondrial (Pgs1, Q8BHF7); CDP-diacylglycerol--glycerol-3-phosphate 3-phosphatidyltransferase, mitochondrial (Pgs1, Q8R4R7); Phosphatidylglycerophosphatase and protein-tyrosine phosphatase 1 (Ptpmt1, Q66GT5); Phosphatidylglycerophosphatase and protein-tyrosine phosphatase 1 (Ptpmt1, Q9D622); Glycerol-3-phosphate acyltransferase; Cardiolipin synthase

Genes in the diagram:
Gpam, Crls1

Metabolites:
CDP-DG(18:2(9Z,12Z)/18:0); Coenzyme A; Cytidine monophosphate; Cytidine triphosphate; Dihydroxyacetone phosphate; Glycerol 3-phosphate; Hydrogen Ion; Linoleoyl-CoA; LysoPA(18:2(9Z,12Z)/0:0); NAD; NADH; PA(18:2(9Z,12Z)/18:0); PG(16:0/16:0); PGP(18:2(9Z,12Z)/18:0); Phosphate; Pyrophosphate; Stearoyl-CoA; Water